De Novo Triacylglycerol Biosynthesis TG(14:1(9Z)/20:2(11Z,14Z)/20:4(8Z,11Z,14Z,17Z)) (SMP0032564, PW033464)

Organism: Homo sapiens
Category: Metabolic

Description
A triglyceride (TG, triacylglycerol, TAG, or triacylglyceride) is an ester derived from glycerol and three fatty acids. Triglycerides are the main constituents of body fat in humans and other animals, as well as vegetable fat. They are also present in the blood to enable the bidirectional transference of adipose fat and blood glucose from the liver, and are a major component of human skin oils. (Wikipedia) De novo biosynthesis of triglycerides is also known as the phosphatidic acid pathway, and it is mainly associated with the liver and adipose tissue. All membrane-localized enzymes are coloured dark green in the image. First, dihydroxyacetone phosphate (or glycerone phosphate) from glycolysis is used by the cytosolic enzyme glycerol-3-phosphate dehydrogenase [NAD(+)] to synthesize sn-glycerol 3-phosphate. Second, the mitochondrial outer membrane enzyme glycerol-3-phosphate acyltransferase esterifies an acyl-group to the sn-1 position of sn-glycerol 3-phosphate to form 1-acyl-sn-glycerol 3-phosphate (lysophosphatidic acid or LPA). The next three steps are localized to the endoplasmic reticulum membrane. The enzyme 1-acyl-sn-glycerol-3-phosphate acyltransferase converts LPA into phosphatidic acid (1,2-diacyl-sn-glycerol 3-phosphate) by esterifying an acyl-group to the sn-2 position of the glycerol backbone. Next, magnesium-dependent phosphatidate phosphatase catalyzes the conversion of phosphatidic acid into diacylglycerol. Last, the enzyme diacylglycerol O-acyltransferase synthesizes triacylglycerol from diacylglycerol and a fatty acyl-CoA.

Reactions and transport
1. NADH + Dihydroxyacetone phosphate + Hydrogen Ion => NAD + Glycerol 3-phosphate; catalysed by Glycerol-3-phosphate dehydrogenase [NAD(+)], cytoplasmic (GPD1)
2. Myristoleoyl-CoA + Glycerol 3-phosphate => Coenzyme A + LPA(14:1(9Z)/0:0); catalysed by Glycerol-3-phosphate acyltransferase 1, mitochondrial (GPAM)
3. LPA(14:1(9Z)/0:0) + Eicosadienoyl-CoA => Coenzyme A + PA(14:1(9Z)/20:2(11Z,14Z)); catalysed by 1-acyl-sn-glycerol-3-phosphate acyltransferase alpha (AGPAT1)
4. PA(14:1(9Z)/20:2(11Z,14Z)) + Water => DG(14:1(9Z)/20:2(11Z,14Z)/0:0) + Phosphate; catalysed by Phosphatidate phosphatase LPIN1 (LPIN1)
5. DG(14:1(9Z)/20:2(11Z,14Z)/0:0) + Eicosatetraenoyl-CoA => Coenzyme A + TG(14:1(9Z)/20:2(11Z,14Z)/20:4(8Z,11Z,14Z,17Z)); catalysed by Diacylglycerol O-acyltransferase 1 (DGAT1)

Linked pathways
Glycolysis via Dihydroxyacetone phosphate

Proteins
Glycerol-3-phosphate acyltransferase 1, mitochondrial (GPAM, Q9HCL2); Glycerol-3-phosphate dehydrogenase [NAD(+)], cytoplasmic (GPD1, P21695); 1-acyl-sn-glycerol-3-phosphate acyltransferase alpha (AGPAT1, Q99943); Diacylglycerol O-acyltransferase 1 (DGAT1, O75907); Phosphatidate phosphatase LPIN1 (LPIN1, Q14693)

Metabolites
Coenzyme A; DG(14:1(9Z)/20:2(11Z,14Z)/0:0); Dihydroxyacetone phosphate; Eicosadienoyl-CoA; Eicosatetraenoyl-CoA; Glycerol 3-phosphate; Hydrogen Ion; LPA(14:1(9Z)/0:0); Myristoleoyl-CoA; NAD; NADH; PA(14:1(9Z)/20:2(11Z,14Z)); Phosphate; TG(14:1(9Z)/20:2(11Z,14Z)/20:4(8Z,11Z,14Z,17Z)); Water

References
PMID 18238778, PMID 21873652, PMID 16214399, PMID 8944226, PMID 24549054, PMID 7772607, PMID 14702039, PMID 17974005